Nitrate Reduction VIII (SMP0350630)

Organism: Buchnera aphidicola str. Bp (Baizongia pistaciae)
Category: Metabolite Pathway / Metabolic
Propagated by homology from SMP0002104

Description:
NADH dehydrogenase and nitrate reductase can form the anaerobic respiratory chain that can be used for transferring electrons from NADH to nitrate with proton-motive force across cytoplasmic membrane. In E. coli K-12, NDH-I and NDH-II is the two energy conserving NADH dehydrogenases that do not contribute to proton gradient; but both of the enzymes are involved in anaerobic nitrate respiration. NDH-I might be acted as proton pump for translocating 4H+ per NADH oxidised (2e-). In E. coli K-12, there are also two energy conserving (H+/e- = 1) nitrate reductases (nitrate reductase A (NRA) and nitrate reductase Z (NRZ)). Nitrate reductase A can express under the condition of high levels of nitrate in environment; while the expression of nitrate reductase Z doesn't depend on nitrate levels or anaerobiosis. Nitrate and hydrogen atom will be catalyzed to form nitrite and water during nitrate reduction.